C_beijerinckii_13821 (DriesClose/Validation-PaRMMoSaHN): propanoate fermentation to 2-methylbutanoate
Organism: an organism or community that the file does not name
28 reactions and 11 genes.

reaction | equation | compartment | EC | gene rule | PMID
Succinyl-CoA:acetyl-CoA C-acyltransferase | CoA + 3-Oxoadipyl-CoA -> Acetyl-CoA + Succinyl-CoA | cytosol | 2.3.1.9, 2.3.1.16 | EGBHEG_13825 or EGBHEG_24725 | -
acetyl-CoA:propanoyl-CoA 2-C-acetyltransferase | Acetyl-CoA + Propionyl-CoA <-> CoA + 2-Methylacetoacetyl-CoA | cytosol | 2.3.1.9, 2.3.1.16 | EGBHEG_13825 or EGBHEG_24725 | -
(2S,3S)-3-hydroxy-2-methylbutanoyl-CoA:NAD+ oxidoreductase | NAD + 2-methyl-3-hydroxy-butyryl-CoA <-> H+ + NADH + 2-Methylacetoacetyl-CoA | cytosol | 1.1.1.178 | EGBHEG_13650 or EGBHEG_13680 | -
3-hydroxy-2-methylbutyryl-CoA-dehydrogenase | NAD + 3-Hydroxy-2-methyl-butyryl-CoA <-> 2 H+ + NADH + 2-Methylacetoacetyl-CoA | cytosol | 1.1.1.178 | EGBHEG_13650 or EGBHEG_13680 | -
Acetyl-CoA:propanoate CoA-transferase | Acetyl-CoA + Propionate <-> Acetate + Propionyl-CoA | cytosol | 2.8.3.1 | EGBHEG_14885 or EGBHEG_15225 | -
rxn03798 | Acetate + Lactoyl-CoA <-> H+ + L-Lactate + Acetyl-CoA | cytosol | 2.8.3.1 | EGBHEG_14885 or EGBHEG_15225 | -
butanoyl-CoA:acetyl-CoA C-butanoyltransferase | Acetyl-CoA + Butyryl-CoA <-> CoA + 3-Oxohexanoyl-CoA | cytosol | 2.3.1.9, 2.3.1.16 | EGBHEG_13825 or EGBHEG_24725 | -
Octanoyl-CoA:acetyl-CoA C-acyltransferase | Acetyl-CoA + Octanoyl-CoA <-> CoA + 3-Oxodecanoyl-CoA | cytosol | 2.3.1.9, 2.3.1.16 | EGBHEG_13825 or EGBHEG_24725 | -
myristoyl-CoA:acetylCoA C-myristoyltransferase | Acetyl-CoA + Myristoyl-CoA <-> CoA + 3-Oxopalmitoyl-CoA | cytosol | 2.3.1.9, 2.3.1.16 | EGBHEG_13825 or EGBHEG_24725 | -
Decanoyl-CoA:acetyl-CoA C-acyltransferase | Acetyl-CoA + Decanoyl-CoA <-> CoA + 3-Oxododecanoyl-CoA | cytosol | 2.3.1.9, 2.3.1.16 | EGBHEG_13825 or EGBHEG_24725 | -
Hexanoyl-CoA:acetyl-CoA C-acyltransferase | Acetyl-CoA + Hexanoyl-CoA <-> CoA + 3-Oxooctanoyl-CoA | cytosol | 2.3.1.9, 2.3.1.16 | EGBHEG_13825 or EGBHEG_24725 | -
rxn03796 | CoA + Benzoyl acetyl-CoA <-> H+ + Acetyl-CoA + Benzoyl-CoA | cytosol | 2.3.1.9, 2.3.1.16 | EGBHEG_13825 or EGBHEG_24725 | -
Acyl-CoA:acetyl-CoA C-acyltransferase | Acetyl-CoA + Acyl-CoA <-> CoA + 3-Oxoacyl-CoA | cytosol | 2.3.1.9, 2.3.1.16 | EGBHEG_13825 or EGBHEG_24725 | -
Lauroyl-CoA:acetyl-CoA C-acyltransferase | Acetyl-CoA + Lauroyl-CoA <-> CoA + 3-Oxotetradecanoyl-CoA | cytosol | 2.3.1.9, 2.3.1.16 | EGBHEG_13825 or EGBHEG_24725 | -
rxn07681 | Acetyl-CoA + OPC6-CoA <-> CoA + 3-Oxo-OPC8-CoA | cytosol | 2.3.1.9, 2.3.1.16 | EGBHEG_13825 or EGBHEG_24725 | -
rxn07685 | Acetyl-CoA + OPC4-CoA <-> CoA + 3-Oxo-OPC6-CoA | cytosol | 2.3.1.9, 2.3.1.16 | EGBHEG_13825 or EGBHEG_24725 | -
rxn07689 | Acetyl-CoA + (+)-7-Isojasmonic acid CoA <-> CoA + 3-Oxo-OPC4-CoA | cytosol | 2.3.1.9, 2.3.1.16 | EGBHEG_13825 or EGBHEG_24725 | -
rxn07727 | Acetyl-CoA + (4Z,7Z,10Z,13Z,16Z,19Z)-Docosahexaenoyl-CoA <-> CoA + (6Z,9Z,12Z,15Z,18Z,21Z)-3-Oxotetracosahexa-6,9,12,15,18,21-enoyl-CoA | cytosol | 2.3.1.9, 2.3.1.16 | EGBHEG_13825 or EGBHEG_24725 | -
rxn07743 | Acetyl-CoA + (4Z,7Z,10Z,13Z,16Z)-Docosapentaenoyl-CoA <-> CoA + (6Z,9Z,12Z,15Z,18Z)-3-Oxotetracosapenta-6,9,12,15,18-enoyl-CoA | cytosol | 2.3.1.9, 2.3.1.16 | EGBHEG_13825 or EGBHEG_24725 | -
7-methyl-3-oxo-6-octenoyl-CoA:acetyl-CoA C-acyltransferase | CoA + 7-Methyl-3-oxo-6-octenoyl-CoA <-> Acetyl-CoA + 5-Methylhex-4-enoyl-CoA | cytosol | 2.3.1.9, 2.3.1.16 | EGBHEG_13825 or EGBHEG_24725 | -
3-methylcrotonyl-CoA:acetyl-CoA C-acyltransferase | CoA + 5-Methyl-3-oxo-4-hexenoyl-CoA <-> H+ + Acetyl-CoA + Dimethylacryloyl-CoA | cytosol | 2.3.1.9, 2.3.1.16 | EGBHEG_13825 or EGBHEG_24725 | -
lactoyl-CoA:propanoate CoA-transferase | Propionate + Lactoyl-CoA <-> H+ + L-Lactate + Propionyl-CoA | cytosol | 2.8.3.1 | EGBHEG_14885 or EGBHEG_15225 | -
(S)-3-Hydroxybutanoyl-CoA hydro-lyase | (S)-3-Hydroxybutyryl-CoA <-> H2O + Crotonyl-CoA | cytosol | 4.2.1.55 | EGBHEG_23555 | -
(3R)-3-Hydroxybutanoyl-CoA hydro-lyase | (R)-3-Hydroxybutanoyl-CoA <-> H2O + Crotonyl-CoA | cytosol | 4.2.1.55 | EGBHEG_23555 | -
rxn03874 | H2O + H+ + Crotonyl-CoA <-> 3-Hydroxybutanoyl-CoA | cytosol | 4.2.1.55 | EGBHEG_23555 | -
2-methyl-branched-chain-acyl-CoA:NAD+ 2-oxidoreductase | H+ + NADH + Tiglyl-CoA -> NAD + 2-Methylbutyryl-CoA | cytosol | 1.3.8.5, 1.3.1.52 | EGBHEG_05725 or EGBHEG_11625 or EGBHEG_14245 or EGBHEG_23550 | -
acetyl-CoA C-acyltransferase, putative / 3-ketoacyl-CoA thiolase, putative | CoA + 3alpha,7alpha-Dihydroxy-5beta-24-oxocholestanoyl-CoA -> Propionyl-CoA + Chenodeoxyglycocholoyl-CoA | cytosol | 2.3.1.9, 2.3.1.16 | EGBHEG_13825 or EGBHEG_24725 | -
3-ketoacyl-CoA thiolase | CoA + 3-Oxostearoyl-CoA -> H+ + Acetyl-CoA + Palmitoyl-CoA | cytosol | 2.3.1.9, 2.3.1.16 | EGBHEG_13825 or EGBHEG_24725 | -

Genes: EGBHEG_13825, EGBHEG_24725, EGBHEG_14885, EGBHEG_15225, EGBHEG_23555, EGBHEG_05725, EGBHEG_11625, EGBHEG_14245, EGBHEG_23550, EGBHEG_13650, EGBHEG_13680